# ABC transporters - Mycobacterium tuberculosis EAI5
KEGG pathway mtx02010
Organism: Mycobacterium tuberculosis EAI5 (Prokaryotes > Bacteria > Actinomycetota > Mycobacterium)
Derived from the reference map by orthology, which does not show that the pathway is active here.
Class: Environmental Information Processing > Membrane transport

## Interactions and regulation (reference wiring, genes placed by orthology)
* Key: -> activation, -| inhibition, => induced expression, =| repressed expression, --- binding, -+- dissociation, ..> indirect effect, -/- lost interaction, ... state change.
* Sulfate/Thiosulfate is linked to the complex of M943_12390 [cysA] + M943_12395 [cysW] + M943_12400 [cysU] (relation type not given)
* Orthophosphate is linked to the complex of M943_04890 [pstB]/M943_04285 [pstB] + M943_04875 [pstA] + M943_04870 [pstC]/M943_04900 [pstC] + M943_04865 [pstS]/M943_04885 [pstS]/M943_04895 [pstS] (relation type not given)
* Lipopolysaccharide is linked to the complex of M943_19430 [wzt] + M943_19440 [wzm] (relation type not given)
* Molybdate is linked to the complex of M943_09660 [modC] + M943_09655 [modB] + M943_09650 [modA] (relation type not given)
* Ciprofloxacin/Norfloxacin/Moxifloxacin is linked to the complex of M943_13900 [fluoroquinolone transport system ATP-binding protein] + M943_13895 [fluoroquinolone transport system permease protein] + M943_13890 [fluoroquinolone transport system permease protein] (relation type not given)
* Maltose/Maltodextrin is linked to M943_10565 [msmX]/M943_06475 [msmX] (relation type not given)
* Betaine/Choline/L-Proline is linked to the complex of M943_19305 [opuA] + M943_19295 [opuBD]/M943_19300 [opuBD] + M943_19310 [opuC] (relation type not given)
* Galactose oligosaccharide/Cyclomaltodextrin/Maltodextrin is linked to M943_10565 [msmX]/M943_06475 [msmX] (relation type not given)
* Melibiose/Raffinose/Isomaltotriose is linked to M943_10565 [msmX]/M943_06475 [msmX] (relation type not given)
* Mannitol/D-Sorbitol is linked to M943_10565 [msmX]/M943_06475 [msmX] (relation type not given)
* Sucrose/Maltose/alpha,alpha-Trehalose is linked to M943_10565 [msmX]/M943_06475 [msmX] (relation type not given)
* Oligopeptide is linked to the complex of M943_18805 [oppF] + M943_18810 [oppC] + M943_18815 [oppB] + M943_18820 [oppA] (relation type not given)
* alpha,alpha-Trehalose/Maltose is linked to the complex of M943_06470 [thuG] + M943_06465 [thuF] + M943_06460 [thuE] (relation type not given)
* Glutathione is linked to the complex of M943_06685 [gsiA] + M943_06690 [gsiD] + M943_06695 [gsiC] + M943_06680 [gsiB] (relation type not given)
* Cellobiose is linked to M943_10565 [msmX]/M943_06475 [msmX] (relation type not given)
* alpha-1,5-L-Arabinobiose/alpha-1,5-L-Arabinotriose/alpha-1,5-L-Arabinotetraose is linked to M943_10565 [msmX]/M943_06475 [msmX] (relation type not given)
* Chitobiose is linked to M943_10565 [msmX]/M943_06475 [msmX] (relation type not given)
* Phospholipid is linked to the complex of M943_03420 [mlaF] + M943_18000 [mlaE] group (M943_18000 [mlaE], M943_18005 [mlaE], M943_00920 [mlaE], M943_03050 [mlaE], M943_03055 [mlaE], M943_00915 [mlaE], M943_10185 [mlaE], M943_10190 [mlaE]) + M943_00930 [mlaD] group (M943_00930 [mlaD], M943_00950 [mlaD], M943_17970 [mlaD], M943_17975 [mlaD], M943_17980 [mlaD], M943_17985 [mlaD], M943_17990 [mlaD], M943_17995 [mlaD], M943_00925 [mlaD], M943_00935 [mlaD], M943_03060 [mlaD], M943_03065 [mlaD], M943_03070 [mlaD], M943_03075 [mlaD], M943_03080 [mlaD], M943_03085 [mlaD], M943_10195 [mlaD], M943_10200 [mlaD], M943_10205 [mlaD], M943_10210 [mlaD], M943_10215 [mlaD], M943_10220 [mlaD], M943_00945 [mlaD], M943_00940 [mlaD]) (relation type not given)
* D-Glucose/D-Mannose is linked to M943_10565 [msmX]/M943_06475 [msmX] (relation type not given)
* Biotin is linked to M943_12005 [ecfT] (relation type not given)
* sn-Glycerol 3-phosphate is linked to the complex of M943_14625 [ugpC] + M943_14635 [ugpE] + M943_14640 [ugpA] + M943_14630 [ugpB] (relation type not given)

## Genes
* M943_12405: sulfate ABC transporter substrate-binding protein [K23163]
* M943_12400: sulfate ABC transporter permease [K02046]
* M943_12395: sulfate ABC transporter [K02047]
* M943_12390: sulfate ABC transporter ATP-binding protein [K02045; EC 7.3.2.3]
* M943_09650: molybdate-binding protein [K02020]
* M943_09655: molybdenum ABC transporter permease [K02018]
* M943_09660: molybdenum ABC transporter ATP-binding protein [K02017; EC 7.3.2.5]
* M943_19310: betaine/glycine ABC transporter substrate-binding protein [K05845]
* M943_19295: ABC transporter permease [K05846]
* M943_19300: ABC transporter permease [K05846]
* M943_19305: glycine/betaine ABC transporter ATP-binding protein [K05847; EC 7.6.2.9]
* M943_10565: transcription antiterminator BlgG [K10112; EC 7.5.2.-]
* M943_06475: ABC transporter ATP-binding protein [K10112; EC 7.5.2.-]
* M943_06460: ABC transporter substrate-binding protein [K10236]
* M943_06465: ABC transporter permease [K10237]
* M943_06470: sugar ABC transporter permease [K10238]
* M943_00930: mammalian cell entry protein [K02067]
* M943_00950: mammalian cell entry protein [K02067]
* M943_17970: mammalian cell entry protein [K02067]
* M943_17975: mammalian cell entry protein [K02067]
* M943_17980: mammalian cell entry protein [K02067]
* M943_17985: mammalian cell entry protein [K02067]
* M943_17990: mammalian cell entry protein [K02067]
* M943_17995: MCE-family protein MCE4A [K02067]
* M943_00925: MCE-family protein MCE1A [K02067]
* M943_00935: mammalian cell entry protein [K02067]
* M943_03060: MCE-family protein MCE1A [K02067]
* M943_03065: mammalian cell entry protein [K02067]
* M943_03070: mammalian cell entry protein [K02067]
* M943_03075: mammalian cell entry protein [K02067]
* M943_03080: mammalian cell entry protein [K02067]
* M943_03085: mammalian cell entry protein [K02067]
* M943_10195: MCE-family protein MCE3A [K02067]
* M943_10200: mammalian cell entry protein [K02067]
* M943_10205: mammalian cell entry protein [K02067]
* M943_10210: mammalian cell entry protein [K02067]
* M943_10215: mammalian cell entry protein [K02067]
* M943_10220: mammalian cell entry protein [K02067]
* M943_00945: mammalian cell entry protein [K02067]
* M943_00940: mammalian cell entry protein [K02067]
* M943_18000: ABC transporter permease [K02066]
* M943_18005: ABC transporter permease [K02066]
* M943_00920: ABC transporter permease [K02066]
* M943_03050: ABC transporter permease [K02066]
* M943_03055: ABC transporter permease [K02066]
* M943_00915: ABC transporter permease [K02066]
* M943_10185: ABC transporter permease [K02066]
* M943_10190: ABC transporter permease [K02066]
* M943_03420: ABC transporter ATP-binding protein [K02065]
* M943_14630: ABC transporter substrate-binding protein [K05813]
* M943_14640: glycerol-3-phosphate ABC transporter permease [K05814]
* M943_14635: glycerol-3-phosphate ABC transporter permease [K05815]
* M943_14625: transcription antiterminator BlgG [K05816; EC 7.6.2.10]
* M943_04865: phosphate-binding protein [K02040]
* M943_04885: phosphate-binding protein [K02040]
* M943_04895: phosphate-binding protein [K02040]
* M943_04870: phosphate ABC transporter permease [K02037]
* M943_04900: phosphate ABC transporter permease [K02037]
* M943_04875: phosphate ABC transporter permease [K02038]
* M943_04890: phosphate ABC transporter ATP-binding protein [K02036; EC 7.3.2.1]
* M943_04285: phosphate ABC transporter ATP-binding protein [K02036; EC 7.3.2.1]
* M943_18820: ABC transporter substrate-binding protein [K15580]
* M943_18815: peptide ABC transporter [K15581]
* M943_18810: peptide ABC transporter permease [K15582]
* M943_18805: ABC transporter ATP-binding protein [K10823, K15583]
* M943_06680: hypothetical protein [K13889]
* M943_06695: peptide ABC transporter permease [K13890]
* M943_06690: peptide ABC transporter permease [K13891]
* M943_06685: peptide ABC transporter ATP-binding protein [K13892]
* M943_12005: hypothetical protein [K16785]
* M943_19440: sugar ABC transporter permease [K09690]
* M943_19430: ABC transporter ATP-binding protein [K09691; EC 7.5.2.14]
* M943_13890: fluoroquinolones export permease [K16905]
* M943_13895: fluoroquinolones export permease [K16906]
* M943_13900: ABC transporter ATP-binding protein [K16907; EC 7.6.2.-]
* M943_16010: cell division protein FtsX [K09811]
* M943_16015: cell division protein FtsE [K09812]
* M943_07070: iron ABC transporter permease [K14698; EC 7.-.-.-]
* M943_07075: iron ABC transporter permease [K14699; EC 7.-.-.-]
* M943_01045: multidrug transporter [K18894]
* M943_06645: multidrug ABC transporter ATP-binding protein [K18887]
* M943_08445: ABC transporter ATP-binding protein [K16012]
* M943_08450: cytochrome assembly ABC transporter ATP-binding protein CydD [K16013]
* M943_09460: multidrug ABC transporter ATP-binding protein [K02471]
